One subsystem of Model Exported from COBRA Toolbox (hongzhonglu/yeast_GEM_multi_omics_analysis), a genome-scale metabolic model of Saccharomyces cerevisiae S288C: 6 reactions and 17 genes.

reaction | equation | compartment | EC | gene rule | PMID
alpha 1,2-mannosyltransferase | beta-D-mannosyldiacetylchitobiosyldiphosphodolichol + GDP-alpha-D-mannose + H+ → alpha-D-mannosyl-beta-D-mannosyldiacetylchitobiosyldiphosphodolichol + GDP | cytoplasm | - | KTR4 [YBR199W] or KTR3 [YBR205W] or KRE2 [YDR483W] or YUR1 [YJL139C] or KTR2 [YKR061W] or KTR5 [YNL029C] or KTR1 [YOR099W] or KTR6 [YPL053C] | -
dolichyl-phosphate D-mannosyltransferase | dolichyl phosphate + GDP-alpha-D-mannose → dolichyl D-mannosyl phosphate + GDP + H+ | cytoplasm | - | DPM1 [YPR183W] | -
dolichyl-phosphate-mannose--protein mannosyltransferase | dolichyl D-mannosyl phosphate → dolichyl phosphate + mannan | cytoplasm | - | (PMT2 [YAL023C] and PMT1 [YDL095W]) or PMT5 [YDL093W] or PMT4 [YJR143C] or PMT3 [YOR321W] | -
Dol-P-Man:Man(7)GlcNAc(2)-PP-Dol alpha-1,6-mannosyltransferase (EC 2.4.1.260) (Asparagine-linked glycosylation protein 12) (Dolichyl-P-Man:Man(7)GlcNAc(2)-PP-dolichyl-alpha-1,6-mannosyltransferase) (Extracellular mutant protein 39) (Mannosyltransferase ALG12) | dolichyl D-mannosyl phosphate + G10596 ⇌ dolichyl phosphate + G10597 | cytoplasm | - | ALG12 [YNR030W] | -
UDPglucose:dolichyl-phosphate beta-D-glucosyltransferase | dolichyl phosphate + UDP-D-glucose ⇌ 2 H+ + UDP + Dolichyl beta-D-glucosyl phosphate | cytoplasm | - | ALG5 [YPL227C] | -
Initiation-specific alpha-1,6-mannosyltransferase (EC 2.4.1.232) (Outer chain elongation protein 1) | GDP-alpha-D-mannose + G10694 ⇌ H+ + GDP + G01813 | cytoplasm | - | OCH1 [YGL038C] | -

Subsystem: N-glycan biosynthesis